Cardiolipin Biosynthesis CL(i-12:0/19:0/21:0/i-24:0) (SMP0710208)

Organism: Rattus norvegicus
Category: Metabolite Pathway / Metabolic
Propagated by homology from SMP0245472

Description
Cardiolipin (CL) is an important component of the inner mitochondrial membrane where it constitutes about 20% of the total lipid composition. It is essential for the optimal function of numerous enzymes that are involved in mitochondrial energy metabolism (Wikipedia). Cardiolipin biosynthesis occurs mainly in the mitochondria, but there also exists an alternative synthesis route for CDP-diacylglycerol that takes place in the endoplasmic reticulum. This second route may supplement this pathway. All membrane-localized enzymes are coloured dark green in the image. First, dihydroxyacetone phosphate (or glycerone phosphate) from glycolysis is used by the cytosolic enzyme glycerol-3-phosphate dehydrogenase [NAD(+)] to synthesize sn-glycerol 3-phosphate. Second, the mitochondrial outer membrane enzyme glycerol-3-phosphate acyltransferase esterifies an acyl-group to the sn-1 position of sn-glycerol 3-phosphate to form 1-acyl-sn-glycerol 3-phosphate (lysophosphatidic acid or LPA). Third, the enzyme 1-acyl-sn-glycerol-3-phosphate acyltransferase converts LPA into phosphatidic acid (PA or 1,2-diacyl-sn-glycerol 3-phosphate) by esterifying an acyl-group to the sn-2 position of the glycerol backbone. PA is then transferred to the inner mitochondrial membrane to continue cardiolipin synthesis. Fourth, magnesium-dependent phosphatidate cytidylyltransferase catalyzes the conversion of PA into CDP-diacylglycerol. Fifth, CDP-diacylglycerol--glycerol-3-phosphate 3-phosphatidyltransferase synthesizes phosphatidylglycerophosphate (PGP). Sixth, phosphatidylglycerophosphatase and protein-tyrosine phosphatase dephosphorylates PGP to form phosphatidylglycerol (PG). Last, cardiolipin synthase catalyzes the synthesis of cardiolipin by transferring a phosphatidyl group from a second CDP-diacylglycerol to PG. It requires a divalent metal cation cofactor.

References
PMID 15057822, PMID 22673903, PMID 15489334, PMID 15632090